One subsystem of AGORA2 Campylobacter jejuni subsp jejuni LMG 23223, a genome-scale metabolic model of Campylobacter jejuni subsp jejuni LMG 23223, version 2.01: 3 reactions and 3 genes.

1. 2-Isopentenyl-diphosphate:ATP delta2-isopentenyltransferase
   ATP + Dimethylallyl diphosphate + proton <-> Isopentenyladenosine-5-triphosphate + Diphosphate  (cytosol)
   Genes: CJE104_RS04680 or WP_002872579.1

2. O-Acetyl-L-serine acetate-lyase (adding N6-substituted adenine)
   O-Acetyl-L-serine + trans-Zeatin <-> Acetate + proton + Lupinate  (cytosol)
   Genes: WP_002867848.1

3. 2-Isopentenyl-diphosphate:ADP delta2-isopentenyltransferase
   ADP + Dimethylallyl diphosphate + proton <-> Isopnetenyladenosine-5-diphosphate + Diphosphate  (cytosol)
   Genes: CJE104_RS04680 or WP_002872579.1

Subsystem: Zeatin biosynthesis